Cardiolipin Biosynthesis CL(11:0/i-16:0/i-19:0/a-25:0) (SMP0188364)

Organism: Homo sapiens
Category: Metabolite Pathway / Metabolic

Summary:
Cardiolipin (CL) is an important component of the inner mitochondrial membrane where it constitutes about 20% of the total lipid composition. It is essential for the optimal function of numerous enzymes that are involved in mitochondrial energy metabolism (Wikipedia). Cardiolipin biosynthesis occurs mainly in the mitochondria, but there also exists an alternative synthesis route for CDP-diacylglycerol that takes place in the endoplasmic reticulum. This second route may supplement this pathway. All membrane-localized enzymes are coloured dark green in the image. First, dihydroxyacetone phosphate (or glycerone phosphate) from glycolysis is used by the cytosolic enzyme glycerol-3-phosphate dehydrogenase [NAD(+)] to synthesize sn-glycerol 3-phosphate. Second, the mitochondrial outer membrane enzyme glycerol-3-phosphate acyltransferase esterifies an acyl-group to the sn-1 position of sn-glycerol 3-phosphate to form 1-acyl-sn-glycerol 3-phosphate (lysophosphatidic acid or LPA). Third, the enzyme 1-acyl-sn-glycerol-3-phosphate acyltransferase converts LPA into phosphatidic acid (PA or 1,2-diacyl-sn-glycerol 3-phosphate) by esterifying an acyl-group to the sn-2 position of the glycerol backbone. PA is then transferred to the inner mitochondrial membrane to continue cardiolipin synthesis. Fourth, magnesium-dependent phosphatidate cytidylyltransferase catalyzes the conversion of PA into CDP-diacylglycerol. Fifth, CDP-diacylglycerol--glycerol-3-phosphate 3-phosphatidyltransferase synthesizes phosphatidylglycerophosphate (PGP). Sixth, phosphatidylglycerophosphatase and protein-tyrosine phosphatase dephosphorylates PGP to form phosphatidylglycerol (PG). Last, cardiolipin synthase catalyzes the synthesis of cardiolipin by transferring a phosphatidyl group from a second CDP-diacylglycerol to PG. It requires a divalent metal cation cofactor.

Proteins:
Glycerol-3-phosphate dehydrogenase [NAD(+)], cytoplasmic (GPD1, P21695); 1-Acyl-sn-glycerol-3-phosphate acyltransferase epsilon (AGPAT5, Q9NUQ2); Phosphatidate cytidylyltransferase 2 (CDS2, O95674); CDP-diacylglycerol--glycerol-3-phosphate 3-phosphatidyltransferase, mitochondrial (PGS1, Q32NB8); Phosphatidylglycerophosphatase and protein-tyrosine phosphatase 1 (PTPMT1, Q8WUK0); Cardiolipin synthase (CRLS1, Q9UJA2); Glycerol-3-phosphate acyltransferase

Genes in the diagram:
GPAM

Metabolites:
CDP-DG(i-19:0/a-25:0); Coenzyme A; Cytidine monophosphate; Cytidine triphosphate; Dihydroxyacetone phosphate; Glycerol 3-phosphate; Hydrogen Ion; Isohexadecanoyl-CoA; NAD; NADH; PG(16:0/16:0); Phosphate; Pyrophosphate; Undecanoyl-CoA; Water

Reactions among these elements:
1. Dihydroxyacetone phosphate + NADH => Glycerol 3-phosphate + NAD; catalysed by Glycerol-3-phosphate dehydrogenase [NAD(+)], cytoplasmic (GPD1)

References:
PMID 16678169, PMID 21173190, PMID 22409430, PMID 18238778, PMID 16460752, PMID 24549054, PMID 7772607, PMID 14702039, PMID 17974005